Benzoxazinoid biosynthesis in Corynebacterium pseudotuberculosis (strain C231)
Subsystem of Path2Models BMID000000142536, a genome-scale metabolic model of Corynebacterium pseudotuberculosis (strain C231). It holds 1 reaction and 1 gene.
The model assigns no subsystems; reactions are grouped by the KEGG pathway of their KEGG reaction, so a group may be only a fragment of its pathway. Arrows are two-way because the pipeline did not curate directions.

1. (1S,2R)-1-C-(indol-3-yl)glycerol 3-phosphate D-glyceraldehyde-3-phosphate-lyase (MNXR5141_i), EC 4.1.2.8, 4.2.1.20
   indole + D-glyceraldehyde 3-phosphate <-> (1S,2R)-1-C-(indol-3-yl)glycerol 3-phosphate(2-)  (intracellular)
   Genes: CpC231_2081